Carbon metabolism - Shigella flexneri 2002017 (serotype Fxv)
KEGG pathway sfe01200
Organism: Shigella flexneri 2002017 (serotype Fxv) (Prokaryotes > Bacteria > Enterobacteria > Shigella)
Projected from a reference pathway through KEGG orthologs, so not all of it need apply to this organism.
Class: Pathway map

Pentose phosphate pathway (Pentose phosphate cycle) (module M00004, complete in this genome):
(1) beta-D-Glucose 6-phosphate => D-Glucono-1,5-lactone 6-phosphate. beta-D-Glucose 6-phosphate + NADP+ <=> D-Glucono-1,5-lactone 6-phosphate + NADPH + H+ (R02736, EC 1.1.1.363, 1.1.1.49). Catalysed by glucose-6-phosphate 1-dehydrogenase: zwf (SFxv_2085). Alternatively: beta-D-Glucose 6-phosphate + NAD+ <=> D-Glucono-1,5-lactone 6-phosphate + NADH + H+ (R10907, EC 1.1.1.363). Catalysed by glucose-6-phosphate 1-dehydrogenase: zwf.
(2) D-Glucono-1,5-lactone 6-phosphate => 6-Phospho-D-gluconate. D-Glucono-1,5-lactone 6-phosphate + H2O <=> 6-Phospho-D-gluconate (R02035, EC 3.1.1.31). Catalysed by 6-phosphogluconolactonase: pgl (SFxv_0963).
(3) 6-Phospho-D-gluconate => D-Ribulose 5-phosphate. 6-Phospho-D-gluconate + NADP+ <=> D-Ribulose 5-phosphate + CO2 + NADPH + H+ (R01528, EC 1.1.1.44). Catalysed by 6-phosphogluconate dehydrogenase: gnd (SFxv_2326). Alternatively: 6-Phospho-D-gluconate + NAD+ <=> D-Ribulose 5-phosphate + CO2 + NADH + H+ (R10221, EC 1.1.1.343). Catalysed by 6-phosphogluconate dehydrogenase: gnd.
(4) D-Ribulose 5-phosphate <=> D-Xylulose 5-phosphate (R01529, EC 5.1.3.1). Catalysed by ribulose-phosphate 3-epimerase: rpe (SFxv_3715).
(5) From the product of step 3: D-Ribulose 5-phosphate <=> D-Ribose 5-phosphate. D-Ribose 5-phosphate <=> D-Ribulose 5-phosphate (R01056, EC 5.3.1.6). Catalysed by ribose 5-phosphate isomerase A: rpiA (SFxv_3179).
(6) D-Ribose 5-phosphate + D-Xylulose 5-phosphate <=> Sedoheptulose 7-phosphate + D-Glyceraldehyde 3-phosphate. Sedoheptulose 7-phosphate + D-Glyceraldehyde 3-phosphate <=> D-Ribose 5-phosphate + D-Xylulose 5-phosphate (R01641, EC 2.2.1.1). Catalysed by transketolase: tktB (SFxv_2761), tktA (SFxv_3204).
(7) Sedoheptulose 7-phosphate + D-Glyceraldehyde 3-phosphate <=> D-Erythrose 4-phosphate + D-Fructose 6-phosphate (R08575, EC 2.2.1.2). Catalysed by transaldolase: talB (SFxv_0007), talA (SFxv_2760).
(8) D-Erythrose 4-phosphate + D-Xylulose 5-phosphate <=> D-Fructose 6-phosphate + D-Glyceraldehyde 3-phosphate. D-Fructose 6-phosphate + D-Glyceraldehyde 3-phosphate <=> D-Erythrose 4-phosphate + D-Xylulose 5-phosphate (R01067, EC 2.2.1.1). Catalysed by transketolase: tktB, tktA.
(9) D-Fructose 6-phosphate <=> alpha-D-Glucose 6-phosphate. alpha-D-Glucose 6-phosphate <=> D-Fructose 6-phosphate (R13199, EC 5.3.1.9). Catalysed by glucose-6-phosphate isomerase: pgi (SFxv_4557).
(10) alpha-D-Glucose 6-phosphate <=> beta-D-Glucose 6-phosphate (R02739, EC 5.3.1.9). Catalysed by glucose-6-phosphate isomerase: pgi.

Glycolysis (Embden-Meyerhof pathway), glucose => pyruvate (module M00001, complete in this genome):
(1) alpha-D-Glucose => alpha-D-Glucose 6-phosphate. ATP + alpha-D-Glucose <=> ADP + alpha-D-Glucose 6-phosphate (R01786, EC 2.7.1.2). Catalysed by glucokinase: glk (SFxv_2701).
(2) alpha-D-Glucose 6-phosphate <=> D-Fructose 6-phosphate. Reaction R13199 (pgi), as in step 9 of module M00004.
(3) D-Fructose 6-phosphate => D-Fructose 1,6-bisphosphate. ATP + D-Fructose 6-phosphate <=> ADP + D-Fructose 1,6-bisphosphate (R00756, EC 2.7.1.11). Catalysed by 6-phosphofructokinase 1: pfkA (SFxv_4355); 6-phosphofructokinase 2: pfkB (SFxv_1690).
(4) D-Fructose 1,6-bisphosphate <=> Glycerone phosphate + D-Glyceraldehyde 3-phosphate (R01068, EC 4.1.2.13). Catalysed by fructose-bisphosphate aldolase, class II: fbaA (SFxv_3189); fructose-bisphosphate aldolase, class I: fbaB (SFxv_2388).
(5) Glycerone phosphate <=> D-Glyceraldehyde 3-phosphate. D-Glyceraldehyde 3-phosphate <=> Glycerone phosphate (R01015, EC 5.3.1.1). Catalysed by triosephosphate isomerase (TIM): tpiA (SFxv_4358).
(6) D-Glyceraldehyde 3-phosphate <=> 3-Phospho-D-glyceroyl phosphate. D-Glyceraldehyde 3-phosphate + Orthophosphate + NAD+ <=> 3-Phospho-D-glyceroyl phosphate + NADH + H+ (R01061, EC 1.2.1.12). Catalysed by glyceraldehyde 3-phosphate dehydrogenase (phosphorylating): gapA (SFxv_1630).
(7) 3-Phospho-D-glyceroyl phosphate <=> 3-Phospho-D-glycerate. ATP + 3-Phospho-D-glycerate <=> ADP + 3-Phospho-D-glyceroyl phosphate (R01512, EC 2.7.2.3). Catalysed by phosphoglycerate kinase: pgk (SFxv_3190).
(8) 3-Phospho-D-glycerate <=> 2-Phospho-D-glycerate. 2-Phospho-D-glycerate <=> 3-Phospho-D-glycerate (R01518, EC 5.4.2.11, 5.4.2.12). Catalysed by 2,3-bisphosphoglycerate-dependent phosphoglycerate mutase: gpmA (SFxv_0605); 2,3-bisphosphoglycerate-independent phosphoglycerate mutase: gpmM (SFxv_3979); 2,3-bisphosphoglycerate-dependent phosphoglycerate mutase: ytjC (SFxv_4821).
(9) 2-Phospho-D-glycerate <=> Phosphoenolpyruvate. 2-Phospho-D-glycerate <=> Phosphoenolpyruvate + H2O (R00658, EC 4.2.1.11). Catalysed by enolase 1/2/3: eno (SFxv_3065).
(10) Phosphoenolpyruvate => Pyruvate. ATP + Pyruvate <=> ADP + Phosphoenolpyruvate (R00200, EC 2.7.1.40). Catalysed by pyruvate kinase: pykF (SFxv_1912), pykA (SFxv_2088).

Citrate cycle (TCA cycle, Krebs cycle) (module M00009, complete in this genome):
(1) Acetyl-CoA + Oxaloacetate <=> Citrate. Citrate + CoA <=> Acetyl-CoA + H2O + Oxaloacetate (R00351, EC 2.3.3.1). Catalysed by citrate synthase: gltA (SFxv_0636).
(2) Citrate => Isocitrate. Citrate <=> cis-Aconitate + H2O (R01325, EC 4.2.1.3). Catalysed by aconitate hydratase 2 / 2-methylisocitrate dehydratase: acnB (SFxv_0121); aconitate hydratase A / 2-methylisocitrate dehydratase: acnA (SFxv_1451). Then: Isocitrate <=> cis-Aconitate + H2O (R01900, EC 4.2.1.3). Catalysed by aconitate hydratase 2 / 2-methylisocitrate dehydratase: acnB; aconitate hydratase A / 2-methylisocitrate dehydratase: acnA. Alternatively: Citrate <=> Isocitrate (R01324, EC 4.2.1.3). Catalysed by aconitate hydratase 2 / 2-methylisocitrate dehydratase: acnB; aconitate hydratase A / 2-methylisocitrate dehydratase: acnA.
(3) Isocitrate => 2-Oxoglutarate. Isocitrate + NADP+ <=> Oxalosuccinate + NADPH + H+ (R01899, EC 1.1.1.42). Catalysed by isocitrate dehydrogenase: icd (SFxv_1316). Then: Oxalosuccinate <=> 2-Oxoglutarate + CO2 (R00268, EC 1.1.1.42). Catalysed by isocitrate dehydrogenase: icd. Alternatively: Isocitrate + NADP+ <=> 2-Oxoglutarate + CO2 + NADPH + H+ (R00267, EC 1.1.1.42). Catalysed by isocitrate dehydrogenase: icd.
(4) 2-Oxoglutarate + Enzyme N6-(lipoyl)lysine => [Dihydrolipoyllysine-residue succinyltransferase] S-succinyldihydrolipoyllysine. 2-Oxoglutarate + Thiamin diphosphate <=> 3-Carboxy-1-hydroxypropyl-ThPP + CO2 (R00621, EC 1.2.4.2). Catalysed by 2-oxoglutarate dehydrogenase E1 component: sucA (SFxv_0629). Then: 3-Carboxy-1-hydroxypropyl-ThPP + Enzyme N6-(lipoyl)lysine <=> [Dihydrolipoyllysine-residue succinyltransferase] S-succinyldihydrolipoyllysine + Thiamin diphosphate (R03316, EC 1.2.4.2). Catalysed by 2-oxoglutarate dehydrogenase E1 component: sucA. Alternatively: 2-Oxoglutarate + Enzyme N6-(lipoyl)lysine <=> [Dihydrolipoyllysine-residue succinyltransferase] S-succinyldihydrolipoyllysine + CO2 (R01700, EC 1.2.4.2). Catalysed by 2-oxoglutarate dehydrogenase E1 component: sucA.
(5) [Dihydrolipoyllysine-residue succinyltransferase] S-succinyldihydrolipoyllysine => Succinyl-CoA + Enzyme N6-(dihydrolipoyl)lysine. Succinyl-CoA + Enzyme N6-(dihydrolipoyl)lysine <=> CoA + [Dihydrolipoyllysine-residue succinyltransferase] S-succinyldihydrolipoyllysine (R02570, EC 2.3.1.61). Catalysed by 2-oxoglutarate dehydrogenase E2 component (dihydrolipoamide succinyltransferase): sucB (SFxv_0628).
(6) Enzyme N6-(dihydrolipoyl)lysine => Enzyme N6-(lipoyl)lysine. Enzyme N6-(dihydrolipoyl)lysine + NAD+ <=> Enzyme N6-(lipoyl)lysine + NADH + H+ (R07618, EC 1.8.1.4). Catalysed by dihydrolipoyl dehydrogenase: lpd (SFxv_0119).
(7) Succinyl-CoA <=> Succinate. ATP + Succinate + CoA <=> ADP + Orthophosphate + Succinyl-CoA (R00405, EC 6.2.1.5). Catalysed by succinyl-CoA synthetase alpha subunit: sucD (SFxv_0626); succinyl-CoA synthetase beta subunit: sucC (SFxv_0627).
(8) Succinate <=> Fumarate. Quinone + Succinate <=> Hydroquinone + Fumarate (R02164, EC 1.3.5.1). Catalysed by succinate dehydrogenase flavoprotein subunit: sdhA (SFxv_0633); succinate dehydrogenase iron-sulfur subunit: sdhB (SFxv_0632); succinate dehydrogenase cytochrome b subunit: sdhC (SFxv_0635); succinate dehydrogenase membrane anchor subunit: sdhD (SFxv_0634); succinate dehydrogenase flavoprotein subunit: frdA (SFxv_4701); succinate dehydrogenase iron-sulfur subunit: frdB (SFxv_4700); succinate dehydrogenase subunit C: frdC (SFxv_4699); succinate dehydrogenase subunit D: frdD (SFxv_4698).
(9) Fumarate <=> (S)-Malate. (S)-Malate <=> Fumarate + H2O (R01082, EC 4.2.1.2). Catalysed by fumarate hydratase, class I: fumA (SFxv_1832), fumB (SFxv_4475); fumarate hydratase, class II: fumC (SFxv_1831).
(10) (S)-Malate <=> Oxaloacetate. (S)-Malate + NAD+ <=> Oxaloacetate + NADH + H+ (R00342, EC 1.1.1.37). Catalysed by malate dehydrogenase: mdh (SFxv_3587).

Glyoxylate cycle (module M00012, complete in this genome):
(1) Acetyl-CoA + Oxaloacetate <=> Citrate. Reaction R00351 (gltA), as in step 1 of module M00009.
(2) Citrate => cis-Aconitate. Reaction R01325 (acnB, acnA), as in step 2 of module M00009.
(3) cis-Aconitate => Isocitrate. Reaction R01900 (acnB, acnA), as in step 2 of module M00009.
(4) Isocitrate => Glyoxylate. Isocitrate <=> Succinate + Glyoxylate (R00479, EC 4.1.3.1). Catalysed by isocitrate/methylisocitrate lyase: aceA (SFxv_4451).
(5) Acetyl-CoA + Glyoxylate <=> (S)-Malate. (S)-Malate + CoA <=> Acetyl-CoA + H2O + Glyoxylate (R00472, EC 2.3.3.9). Catalysed by malate synthase: glcB (SFxv_3309).
(6) (S)-Malate <=> Oxaloacetate. Reaction R00342 (mdh), as in step 10 of module M00009.

Entner-Doudoroff pathway, glucose-6P => glyceraldehyde-3P + pyruvate (module M00008, complete in this genome):
(1) beta-D-Glucose 6-phosphate => D-Glucono-1,5-lactone 6-phosphate. Reaction R02736 (zwf), as in step 1 of module M00004.
(2) D-Glucono-1,5-lactone 6-phosphate => 6-Phospho-D-gluconate. Reaction R02035 (pgl), as in step 2 of module M00004.
(3) 6-Phospho-D-gluconate => 2-Dehydro-3-deoxy-6-phospho-D-gluconate. 6-Phospho-D-gluconate <=> 2-Dehydro-3-deoxy-6-phospho-D-gluconate + H2O (R02036, EC 4.2.1.12). Catalysed by phosphogluconate dehydratase: edd (SFxv_2084).
(4) 2-Dehydro-3-deoxy-6-phospho-D-gluconate <=> D-Glyceraldehyde 3-phosphate + Pyruvate (R05605, EC 4.1.2.14). Catalysed by 2-dehydro-3-deoxyphosphogluconate aldolase / (4S)-4-hydroxy-2-oxoglutarate aldolase: eda (SFxv_2083).

Glycine cleavage system (module M00621, complete in this genome):
(1) Glycine + Lipoylprotein <=> [Protein]-S8-aminomethyldihydrolipoyllysine + CO2 (R03425, EC 1.4.4.2). Catalysed by glycine cleavage system P protein (glycine dehydrogenase): gcvP (SFxv_3168).
(2) [Protein]-S8-aminomethyldihydrolipoyllysine + Tetrahydrofolate <=> Dihydrolipoylprotein + 5,10-Methylenetetrahydrofolate + Ammonia (R04125, EC 2.1.2.10). Catalysed by glycine cleavage system T protein (aminomethyltransferase): gcvT (SFxv_3170).
(3) Dihydrolipoylprotein => Lipoylprotein. Dihydrolipoylprotein + NAD+ <=> Lipoylprotein + NADH + H+ (R03815, EC 1.8.1.4). Catalysed by dihydrolipoyl dehydrogenase: lpd.
(4) From the substrate of step 2: Glycine + Tetrahydrofolate => Ammonia + 5,10-Methylenetetrahydrofolate. Glycine + Tetrahydrofolate + NAD+ <=> 5,10-Methylenetetrahydrofolate + Ammonia + CO2 + NADH + H+ (R01221, EC 1.4.1.27). Catalysed by glycine cleavage system P protein (glycine dehydrogenase): gcvP; dihydrolipoyl dehydrogenase: lpd; glycine cleavage system T protein (aminomethyltransferase): gcvT; glycine cleavage system H protein: gcvH (SFxv_3169).

Serine biosynthesis, glycerate-3P => serine (module M00020, complete in this genome):
(1) 3-Phospho-D-glycerate => 3-Phosphonooxypyruvate. 3-Phospho-D-glycerate + NAD+ <=> 3-Phosphonooxypyruvate + NADH + H+ (R01513, EC 1.1.1.95). Catalysed by D-3-phosphoglycerate dehydrogenase / 2-oxoglutarate reductase: serA (SFxv_3178).
(2) 3-Phosphonooxypyruvate => O-Phospho-L-serine. O-Phospho-L-serine + 2-Oxoglutarate <=> 3-Phosphonooxypyruvate + L-Glutamate (R04173, EC 2.6.1.52). Catalysed by phosphoserine aminotransferase: serC (SFxv_0977).
(3) O-Phospho-L-serine => L-Serine. O-Phospho-L-serine + H2O <=> L-Serine + Orthophosphate (R00582, EC 3.1.3.3). Catalysed by phosphoserine phosphatase: serB (SFxv_4813).

Pyruvate oxidation, pyruvate => acetyl-CoA (module M00307, complete in this genome):
(1) Pyruvate + Thiamin diphosphate => 2-(alpha-Hydroxyethyl)thiamine diphosphate. Pyruvate + Thiamin diphosphate <=> 2-(alpha-Hydroxyethyl)thiamine diphosphate + CO2 (R00014, EC 1.2.4.1). Catalysed by pyruvate dehydrogenase E1 component: aceE (SFxv_0117).
(2) 2-(alpha-Hydroxyethyl)thiamine diphosphate + Enzyme N6-(lipoyl)lysine <=> [Dihydrolipoyllysine-residue acetyltransferase] S-acetyldihydrolipoyllysine + Thiamin diphosphate (R03270, EC 1.2.4.1). Catalysed by pyruvate dehydrogenase E1 component: aceE.
(3) [Dihydrolipoyllysine-residue acetyltransferase] S-acetyldihydrolipoyllysine => Acetyl-CoA + Enzyme N6-(dihydrolipoyl)lysine. Acetyl-CoA + Enzyme N6-(dihydrolipoyl)lysine <=> CoA + [Dihydrolipoyllysine-residue acetyltransferase] S-acetyldihydrolipoyllysine (R02569, EC 2.3.1.12). Catalysed by pyruvate dehydrogenase E2 component (dihydrolipoyllysine-residue acetyltransferase): aceF (SFxv_0118).
  Alternative to steps 1-3: Pyruvate => Acetyl-CoA. Pyruvate + CoA + NAD+ <=> Acetyl-CoA + CO2 + NADH + H+ (R00209, EC 1.2.1.104). Catalysed by pyruvate dehydrogenase E1 component: aceE; dihydrolipoyl dehydrogenase: lpd; pyruvate dehydrogenase E2 component (dihydrolipoyllysine-residue acetyltransferase): aceF. Alternatively: 2 Reduced ferredoxin + Acetyl-CoA + CO2 + 2 H+ <=> 2 Oxidized ferredoxin + Pyruvate + CoA (R01196, EC 1.2.7.1). Catalysed by pyruvate-ferredoxin/flavodoxin oxidoreductase: ydbK (SFxv_2038). Alternatively: Pyruvate + CoA + Oxidized flavodoxin <=> Acetyl-CoA + CO2 + Reduced flavodoxin (R10866, EC 1.2.8.1). Catalysed by pyruvate-ferredoxin/flavodoxin oxidoreductase: ydbK.
(4) Enzyme N6-(dihydrolipoyl)lysine => Enzyme N6-(lipoyl)lysine. Reaction R07618 (lpd), as in step 6 of module M00009.

Cysteine biosynthesis, serine => cysteine (module M00021, complete in this genome):
(1) L-Serine => O-Acetyl-L-serine. L-Serine + Acetyl-CoA <=> O-Acetyl-L-serine + CoA (R00586, EC 2.3.1.30). Catalysed by serine O-acetyltransferase: cysE (SFxv_3974).
(2) O-Acetyl-L-serine + Hydrogen sulfide => L-Cysteine. O-Acetyl-L-serine + Hydrogen sulfide <=> L-Cysteine + Acetate (R00897, EC 2.5.1.47). Catalysed by cysteine synthase: cysK (SFxv_2718).

Phosphate acetyltransferase-acetate kinase pathway, acetyl-CoA => acetate (module M00579, complete in this genome):
(1) Acetyl-CoA <=> Acetyl phosphate. Acetyl-CoA + Orthophosphate <=> CoA + Acetyl phosphate (R00230, EC 2.3.1.8). Catalysed by phosphate acetyltransferase: pta (SFxv_2618).
(2) Acetyl phosphate <=> Acetate. ATP + Acetate <=> ADP + Acetyl phosphate (R00315, EC 2.7.2.1). Catalysed by acetate kinase: ackA (SFxv_2617).

Reductive pentose phosphate cycle (Calvin cycle) (module M00165, partly present):
(1) CO2 + D-Ribulose 1,5-bisphosphate => 3-Phospho-D-glycerate. Reaction R00024. No gene is listed for this step.
(2) 3-Phospho-D-glycerate <=> 3-Phospho-D-glyceroyl phosphate. Reaction R01512 (pgk), as in step 7 of module M00001.
(3) 3-Phospho-D-glyceroyl phosphate <=> D-Glyceraldehyde 3-phosphate. Reaction R01061 (gapA), as in step 6 of module M00001.
(4) D-Glyceraldehyde 3-phosphate <=> Glycerone phosphate. Reaction R01015 (tpiA), as in step 5 of module M00001.
(5) D-Glyceraldehyde 3-phosphate + Glycerone phosphate <=> D-Fructose 1,6-bisphosphate. Reaction R01068 (fbaA, fbaB), as in step 4 of module M00001.
(6) D-Fructose 1,6-bisphosphate => D-Fructose 6-phosphate. D-Fructose 1,6-bisphosphate + H2O <=> D-Fructose 6-phosphate + Orthophosphate (R00762, EC 3.1.3.11). Catalysed by fructose-1,6-bisphosphatase II: yggF (SFxv_3199), glpX (SFxv_4364); fructose-1,6-bisphosphatase I: fbp (SFxv_4643).
(7) D-Fructose 6-phosphate + D-Glyceraldehyde 3-phosphate <=> D-Erythrose 4-phosphate + D-Xylulose 5-phosphate. Reaction R01067 (tktB, tktA), as in step 8 of module M00004.
(8) D-Erythrose 4-phosphate + Glycerone phosphate => Sedoheptulose 1,7-bisphosphate. Sedoheptulose 1,7-bisphosphate <=> Glycerone phosphate + D-Erythrose 4-phosphate (R01829, EC 4.1.2.13). Catalysed by fructose-bisphosphate aldolase, class II: fbaA; fructose-bisphosphate aldolase, class I: fbaB.
(9) From the product of step 7: D-Erythrose 4-phosphate + D-Fructose 6-phosphate <=> Sedoheptulose 7-phosphate + D-Glyceraldehyde 3-phosphate. Reaction R08575 (talB, talA), as in step 7 of module M00004.
(10) From the product of step 8: Sedoheptulose 1,7-bisphosphate => Sedoheptulose 7-phosphate. Reaction R01845. No gene is listed for this step.
(11) Sedoheptulose 7-phosphate + D-Glyceraldehyde 3-phosphate <=> D-Ribose 5-phosphate + D-Xylulose 5-phosphate. Reaction R01641 (tktB, tktA), as in step 6 of module M00004.
(12) D-Ribose 5-phosphate <=> D-Ribulose 5-phosphate. Reaction R01056 (rpiA), as in step 5 of module M00004.
(13) From the product of step 11: D-Xylulose 5-phosphate <=> D-Ribulose 5-phosphate. Reaction R01529 (rpe), as in step 4 of module M00004.
(14) D-Ribulose 5-phosphate => D-Ribulose 1,5-bisphosphate. ATP + D-Ribulose 5-phosphate <=> ADP + D-Ribulose 1,5-bisphosphate (R01523, EC 2.7.1.19). Catalysed by phosphoribulokinase: prkB (SFxv_3685).

Reductive citrate cycle (Arnon-Buchanan cycle) (module M00173, partly present):
(1) Acetyl-CoA <=> Pyruvate. Reaction R01196 (ydbK), as in the alternative to steps 1-3 of module M00307. Alternatively: Reaction R10866 (ydbK), as in the alternative to steps 1-3 of module M00307.
(2) Pyruvate => Phosphoenolpyruvate. ATP + Pyruvate + H2O <=> AMP + Phosphoenolpyruvate + Orthophosphate (R00199, EC 2.7.9.2). Catalysed by pyruvate, water dikinase: pps (SFxv_1712).
(3) Phosphoenolpyruvate => Oxaloacetate. Orthophosphate + Oxaloacetate <=> H2O + Phosphoenolpyruvate + CO2 (R00345, EC 4.1.1.31). Catalysed by phosphoenolpyruvate carboxylase: ppc (SFxv_4396).
(4) Oxaloacetate <=> (S)-Malate. Reaction R00342 (mdh), as in step 10 of module M00009.
(5) (S)-Malate <=> Fumarate. Reaction R01082 (fumA, fumB, fumC), as in step 9 of module M00009.
(6) Fumarate <=> Succinate. Reaction R02164 (sdhA, sdhB, sdhC, sdhD, frdA, frdB, frdC, frdD), as in step 8 of module M00009.
(7) Succinate <=> Succinyl-CoA. Reaction R00405 (sucD, sucC), as in step 7 of module M00009.
(8) Succinyl-CoA <=> 2-Oxoglutarate. Reaction R01197. No gene is listed for this step.
(9) 2-Oxoglutarate <=> Isocitrate. Reaction R00267 (icd), as in step 3 of module M00009.
(10) Isocitrate => cis-Aconitate. Reaction R01900 (acnB, acnA), as in step 2 of module M00009.
(11) cis-Aconitate => Citrate. Reaction R01325 (acnB, acnA), as in step 2 of module M00009.
(12) Citrate => (3S)-Citryl-CoA. Reaction R01322. No gene is listed for this step.
(13) (3S)-Citryl-CoA => Oxaloacetate + Acetyl-CoA. Reaction R00354. No gene is listed for this step.

Further reactions:
  Acetyl-CoA => Malonyl-CoA. ATP + Acetyl-CoA + HCO3- <=> ADP + Orthophosphate + Malonyl-CoA (R00742, EC 6.4.1.2). Catalysed by acetyl-CoA carboxylase, biotin carboxylase subunit: accC (SFxv_3607); acetyl-CoA carboxylase carboxyl transferase subunit alpha: accA (SFxv_0185); acetyl-CoA carboxylase carboxyl transferase subunit beta: accD (SFxv_2637); acetyl-CoA carboxylase biotin carboxyl carrier protein: accB (SFxv_3606).
  3-Hydroxypropionyl-CoA => Propenoyl-CoA. 3-Hydroxypropionyl-CoA <=> Propenoyl-CoA + H2O (R03045, EC 4.2.1.17). Catalysed by 3-hydroxyacyl-CoA dehydrogenase / enoyl-CoA hydratase / 3-hydroxybutyryl-CoA epimerase: fadJ (SFxv_2664); 3-hydroxyacyl-CoA dehydrogenase / enoyl-CoA hydratase / 3-hydroxybutyryl-CoA epimerase / enoyl-CoA isomerase: fadB (SFxv_4275).
  (R)-Methylmalonyl-CoA <=> Succinyl-CoA (R00833, EC 5.4.99.2). Catalysed by methylmalonyl-CoA mutase: scpA (SFxv_3181).
  Crotonoyl-CoA <=> (S)-3-Hydroxybutanoyl-CoA. (S)-3-Hydroxybutanoyl-CoA <=> Crotonoyl-CoA + H2O (R03026, EC 4.2.1.17). Catalysed by 3-hydroxyacyl-CoA dehydrogenase / enoyl-CoA hydratase / 3-hydroxybutyryl-CoA epimerase: fadJ; 3-hydroxyacyl-CoA dehydrogenase / enoyl-CoA hydratase / 3-hydroxybutyryl-CoA epimerase / enoyl-CoA isomerase: fadB.
  (S)-3-Hydroxybutanoyl-CoA <=> Acetoacetyl-CoA. (S)-3-Hydroxybutanoyl-CoA + NAD+ <=> Acetoacetyl-CoA + NADH + H+ (R01975, EC 1.1.1.35). Catalysed by 3-hydroxyacyl-CoA dehydrogenase / enoyl-CoA hydratase / 3-hydroxybutyryl-CoA epimerase: fadJ; 3-hydroxyacyl-CoA dehydrogenase / enoyl-CoA hydratase / 3-hydroxybutyryl-CoA epimerase / enoyl-CoA isomerase: fadB.
  Acetoacetyl-CoA <=> Acetyl-CoA. 2 Acetyl-CoA <=> CoA + Acetoacetyl-CoA (R00238, EC 2.3.1.9). Catalysed by acetyl-CoA C-acetyltransferase: yqeF (SFxv_3128).
  Glycine => L-Serine. 5,10-Methylenetetrahydrofolate + Glycine + H2O <=> Tetrahydrofolate + L-Serine (R00945, EC 2.1.2.1). Catalysed by glycine hydroxymethyltransferase: glyA (SFxv_2854).
  10-Formyltetrahydrofolate => 5,10-Methenyltetrahydrofolate. 5,10-Methenyltetrahydrofolate + H2O <=> 10-Formyltetrahydrofolate + H+ (R01655, EC 3.5.4.9). Catalysed by methylenetetrahydrofolate dehydrogenase (NADP+) / methenyltetrahydrofolate cyclohydrolase: folD (SFxv_0507).
  5,10-Methenyltetrahydrofolate => 5,10-Methylenetetrahydrofolate. 5,10-Methylenetetrahydrofolate + NADP+ <=> 5,10-Methenyltetrahydrofolate + NADPH (R01220, EC 1.5.1.5). Catalysed by methylenetetrahydrofolate dehydrogenase (NADP+) / methenyltetrahydrofolate cyclohydrolase: folD.
  5,10-Methylenetetrahydrofolate => 5-Methyltetrahydrofolate. 5-Methyltetrahydrofolate + NAD+ <=> 5,10-Methylenetetrahydrofolate + NADH + H+ (R07168, EC 1.5.1.54). Catalysed by methylenetetrahydrofolate reductase (NADH): metF (SFxv_4381).
  2-Dehydro-3-deoxy-D-gluconate => 2-Dehydro-3-deoxy-6-phospho-D-gluconate. ATP + 2-Dehydro-3-deoxy-D-gluconate <=> ADP + 2-Dehydro-3-deoxy-6-phospho-D-gluconate (R01541, EC 2.7.1.45). Catalysed by 2-dehydro-3-deoxygluconokinase: kdgK (SFxv_3877).
  Oxaloacetate => Phosphoenolpyruvate. ATP + Oxaloacetate <=> ADP + Phosphoenolpyruvate + CO2 (R00341, EC 4.1.1.49). Catalysed by phosphoenolpyruvate carboxykinase (ATP): pck (SFxv_3735).
  (S)-Malate <=> Pyruvate + CO2. (S)-Malate + NADP+ <=> Pyruvate + CO2 + NADPH + H+ (R00216, EC 1.1.1.40). Catalysed by malate dehydrogenase (oxaloacetate-decarboxylating)(NADP+): maeB (SFxv_2759).
  D-Ribose 5-phosphate <=> 5-Phospho-alpha-D-ribose 1-diphosphate. ATP + D-Ribose 5-phosphate <=> AMP + 5-Phospho-alpha-D-ribose 1-diphosphate (R01049, EC 2.7.6.1). Catalysed by ribose-phosphate pyrophosphokinase: prs (SFxv_1382).
  (Z)-But-2-ene-1,2,3-tricarboxylate <=> (2S,3R)-3-Hydroxybutane-1,2,3-tricarboxylate. (2S,3R)-3-Hydroxybutane-1,2,3-tricarboxylate <=> (Z)-But-2-ene-1,2,3-tricarboxylate + H2O (R04425, EC 4.2.1.99). Catalysed by aconitate hydratase 2 / 2-methylisocitrate dehydratase: acnB; aconitate hydratase A / 2-methylisocitrate dehydratase: acnA.
  Succinate semialdehyde <=> 4-Hydroxybutanoic acid. 4-Hydroxybutanoic acid + NAD+ <=> Succinate semialdehyde + NADH + H+ (R01644, EC 1.1.1.61). Catalysed by 4-hydroxybutyrate dehydrogenase / sulfolactaldehyde 3-reductase: yihU (SFxv_4308).
  2-Oxoglutarate => Succinyl-CoA. 2-Oxoglutarate + CoA + NAD+ <=> Succinyl-CoA + CO2 + NADH + H+ (R08549, EC 1.2.1.105). Catalysed by 2-oxoglutarate dehydrogenase E1 component: sucA; dihydrolipoyl dehydrogenase: lpd; 2-oxoglutarate dehydrogenase E2 component (dihydrolipoamide succinyltransferase): sucB.
  alpha-D-Glucose 6-phosphate <=> beta-D-Fructose 6-phosphate (R02740, EC 5.3.1.9). Catalysed by glucose-6-phosphate isomerase: pgi.
  L-Serine => Ammonia + Pyruvate. L-Serine <=> Pyruvate + Ammonia (R00220, EC 4.3.1.17, 4.3.1.19). Catalysed by L-serine dehydratase: sdaA (SFxv_1601), sdaB (SFxv_3083), tdcG (SFxv_3459); threonine dehydratase: tdcB (SFxv_3464), ilvA (SFxv_4193).
  Ammonia => Carbamoyl phosphate. ATP + Ammonia + HCO3- <=> ADP + Carbamoyl phosphate + H2O (R00150, EC 2.7.2.2). Catalysed by carbamate kinase: ybcF (SFxv_0499).
  Formate => CO2. Formate + NAD+ <=> H+ + CO2 + NADH (R00519, EC 1.17.1.9). Catalysed by formate dehydrogenase iron-sulfur subunit: fdoH (SFxv_4326); formate dehydrogenase subunit gamma: fdoI (SFxv_4325).
  D-Gluconic acid => 6-Phospho-D-gluconate. ATP + D-Gluconic acid <=> ADP + 6-Phospho-D-gluconate (R01737, EC 2.7.1.12). Catalysed by gluconokinase: gntK (SFxv_3776).

Modules complete in this genome:
  Serine biosynthesis, glycerate-3P => serine (M00020)
  Cysteine biosynthesis, serine => cysteine (M00021)
  Citrate cycle, first carbon oxidation, oxaloacetate => 2-oxoglutarate (M00010)
  Citrate cycle, second carbon oxidation, 2-oxoglutarate => oxaloacetate (M00011)
  Glyoxylate cycle (M00012)
  Glycolysis, core module involving three-carbon compounds (M00002)
  Pentose phosphate pathway (Pentose phosphate cycle) (M00004)
  PRPP biosynthesis, ribose-5P => PRPP (M00005)
  Pentose phosphate pathway, oxidative phase, glucose-6P => ribulose-5P (M00006)
  Glycolysis (Embden-Meyerhof pathway), glucose => pyruvate (M00001)
  Pentose phosphate pathway, non-oxidative phase, fructose-6P => ribose-5P (M00007)
  Entner-Doudoroff pathway, glucose-6P => glyceraldehyde-3P + pyruvate (M00008)
  Citrate cycle (TCA cycle, Krebs cycle) (M00009)
  Glycine cleavage system (M00621)
  Phosphate acetyltransferase-acetate kinase pathway, acetyl-CoA => acetate (M00579)
  CAM (Crassulacean acid metabolism), dark (M00168)
  Pyruvate oxidation, pyruvate => acetyl-CoA (M00307)
